109328.8 (emmamglass/ProbioticsAndWomensHealth): Pyrimidine metabolism
Organism: Leptotrichia trevisanii
57 reactions and 43 genes.
The model file names no subsystems; reactions are grouped by the subsystem or pathway that their identifiers have in BiGG, VMH, KEGG or MetaCyc, so a group may be only a fragment of its pathway.
Gene identifiers with a prefix, such as hmar:HVMH_1720, appear to be sequence matches in KEGG and can belong to other species.

reaction | equation | compartment | EC | gene rule | PMID
rxn16149_c: 3-Hydroxypropionate:Nadp+ Oxidoreductase | Hydracrylic acid + NADP <=> 3-Oxopropanoate + NADPH + H+ | cytosol | 1.1.1.-, 1.1.1.298 | hmar:HVMH_1720 or sde:Sde_0091 or srat:FY406_08715 or osp:Odosp_1129 or ssr:SALIVB_1337 | -
rxn27766_c: Cytidylate Kinase | CMP + ATP + H+ <=> CDP + ADP | cytosol | 2.7.4.14, 2.7.4.25 | lte:JMUB4039_1650 | -
rxn30430_c: 2'-Deoxycytidine diphosphate:oxidized-thioredoxin 2'-oxidoreductase | CDP + trdrd <=> H2O + dCDP + trdox | cytosol | 1.17.4.1 | lsz:JCM16776_0958 or pzi:CWO85_01355 or lhf:JCM16775_1410 | -
rxn28376_c: Cytidylate Kinase | dCMP + ATP + H+ <=> dCDP + ADP | cytosol | 2.7.4.14, 2.7.4.25 | lte:JMUB4039_1650 | -
rxn01705_c: dCTP:cytidine 5'-phosphotransferase | dCTP + Cytidine <=> CMP + H+ + dCDP | cytosol | 2.7.1.48 | lte:JMUB4039_1252 | -
rxn01674_c: dCTP:uridine 5'-phosphotransferase | Uridine + dCTP <=> H+ + UMP + dCDP | cytosol | 2.7.1.48 | lte:JMUB4039_1252 | -
rxn32095_c: Ump Kinase | UMP + ATP + H+ <=> ADP + UDP | cytosol | 2.7.4.14, 2.7.4.22, 2.7.4.4 | lte:JMUB4039_1650 or lhg:JMUB5056_0524 | -
rxn31059_c: Rxnqt-4150 | H2O + UMP => Phosphate + Uridine | cytosol | 3.1.3.5 | lte:JMUB4039_0329 or ceu:A7L45_18780 or lte:JMUB4039_2188 | -
rxn00715_c: ITP:uridine 5'-phosphotransferase | ITP + Uridine <=> H+ + IDP + UMP | cytosol | 2.7.1.48 | lte:JMUB4039_1252 | -
rxn00707_c: ITP:cytidine 5'-phosphotransferase | ITP + Cytidine <=> CMP + H+ + IDP | cytosol | 2.7.1.48 | lte:JMUB4039_1252 | -
rxn01679_c: dUTP:uridine 5'-phosphotransferase | Uridine + dUTP <=> H+ + UMP + dUDP | cytosol | 2.7.1.48 | lte:JMUB4039_1252 | -
rxn01370_c: dGTP:uridine 5'-phosphotransferase | dGTP + Uridine <=> H+ + UMP + dGDP | cytosol | 2.7.1.48 | lte:JMUB4039_1252 | -
rxn38833_c: GTP:uridine 5'-phosphotransferase | GTP + Uridine <=> GDP + H+ + UMP | cytosol | 2.7.1.48 | lte:JMUB4039_1252 | -
rxn00712_c: UTP:uridine 5'-phosphotransferase | UTP + Uridine <=> UDP + H+ + UMP | cytosol | 2.7.1.48 | lte:JMUB4039_1252 | -
rxn01516_c: dTTP:uridine 5'-phosphotransferase | Uridine + TTP <=> H+ + UMP + dTDP | cytosol | 2.7.1.48 | lte:JMUB4039_1252 | -
rxn38831_c: ATP:uridine 5'-phosphotransferase | ATP + Uridine <=> ADP + H+ + UMP | cytosol | 2.7.1.48 | lte:JMUB4039_1252 | -
rxn01129_c: dATP:uridine 5'-phosphotransferase | dATP + Uridine <=> H+ + UMP + dADP | cytosol | 2.7.1.48 | lte:JMUB4039_1252 | -
rxn01128_c: dATP:cytidine 5'-phosphotransferase | dATP + Cytidine <=> CMP + H+ + dADP | cytosol | 2.7.1.48 | lte:JMUB4039_1252 | -
rxn33672_c: Thymidylate Kinase | ATP + H+ + dTMP <=> dTDP + ADP | cytosol | 2.7.4.12, 2.7.4.13, 2.7.4.9 | lte:JMUB4039_1832 | -
rxn01515_c: dTTP:cytidine 5'-phosphotransferase | TTP + Cytidine <=> CMP + H+ + dTDP | cytosol | 2.7.1.48 | lte:JMUB4039_1252 | -
rxn01510_c: dGTP:cytidine 5'-phosphotransferase | dGTP + Cytidine <=> CMP + H+ + dGDP | cytosol | 2.7.1.48 | lte:JMUB4039_1252 | -
rxn30447_c: ATP:dUMP phosphotransferase | ATP + H+ + dUMP <=> dUDP + ADP | cytosol | 2.7.4.4, 2.7.4.9 | lte:JMUB4039_1832 | -
rxn01706_c: dUTP:cytidine 5'-phosphotransferase | dUTP + Cytidine <=> CMP + H+ + dUDP | cytosol | 2.7.1.48 | lte:JMUB4039_1252 | -
rxn30431_c: 2'-Deoxyuridine 5'-diphosphate:oxidized-thioredoxin | UDP + trdrd <=> H2O + dUDP + trdox | cytosol | 1.17.4.1 | lsz:JCM16776_0958 or pzi:CWO85_01355 or lhf:JCM16775_1410 | -
rxn32758_c: Thioredoxin Reductase (Nadph) | trdox + NADPH + H+ <=> trdrd + NADP | cytosol | 1.6.4.5, 1.8.1.9 | cdj:BFC22_00615 or kol:Kole_0306 or lte:JMUB4039_0332 or git:C6V83_10585 or tfa:BW733_11380 | -
rxn33463_c: Cytidine Deaminase | H2O + H+ + Cytidine <=> NH3 + Uridine | cytosol | 3.5.4.5 | lte:JMUB4039_1461 | -
rxn01366_c: Uridine:Phosphate Alpha-D-Ribosyltransferase | Phosphate + Uridine <=> Uracil + Ribose 1-phosphate | cytosol | 2.4.2.2, 2.4.2.3 | lte:JMUB4039_1017 | -
rxn01799_c: deoxyuridine:orthophosphate 2-deoxy-D-ribosyltransferase | Phosphate + Deoxyuridine <=> Uracil + deoxyribose-1-phosphate | cytosol | 2.4.2.1, 2.4.2.23, 2.4.2.3 | lte:JMUB4039_1054 or lte:JMUB4039_1017 | -
rxn29942_c: UMP diphosphorylase | Uracil + PRPP => PPi + H+ + UMP | cytosol | 2.4.2.9 | lte:JMUB4039_2234 | -
rxn01146_c: Thymidine:Phosphate Deoxy-Alpha-D-Ribosyltransferase | Phosphate + Thymidine <=> Thymine + deoxyribose-1-phosphate | cytosol | 2.4.2.2, 2.4.2.4 | lte:JMUB4039_1017 | -
rxn01648_c: Cytidine:orthophosphate alpha-D-ribosyltransferase | Cytosine + Ribose 1-phosphate => Phosphate + Cytidine | cytosol | 2.4.2.2 | lte:JMUB4039_1017 | -
rxn00368_c: UTP:cytidine 5'-phosphotransferase | UTP + Cytidine <=> UDP + CMP + H+ | cytosol | 2.7.1.48 | lte:JMUB4039_1252 | -
rxn00365_c: ATP:cytidine 5'-phosphotransferase | ATP + Cytidine <=> ADP + CMP + H+ | cytosol | 2.7.1.-, 2.7.1.213, 2.7.1.48 | lte:JMUB4039_1252 | -
rxn00369_c: GTP:cytidine 5'-phosphotransferase | GTP + Cytidine <=> GDP + CMP + H+ | cytosol | 2.7.1.-, 2.7.1.48 | lte:JMUB4039_1252 | -
rxn32257_c: Dutp Pyrophosphatase | dUTP + H2O => PPi + 2 H+ + dUMP | cytosol | 3.6.1.19, 3.6.1.23 | lte:JMUB4039_1816 or gct:GC56T3_0826 or ntr:B0W44_04475 | -
rxn01518_c: ATP:deoxyuridine 5'-phosphotransferase | Deoxyuridine + ATP <=> dUMP + ADP + H+ | cytosol | 2.7.1.21 | lte:JMUB4039_0979 | -
rxn29956_c: 5'-Nucleotidase (Dump) | H2O + dUMP => Phosphate + Deoxyuridine | cytosol | 3.1.3.5 | lte:JMUB4039_0329 or ceu:A7L45_18780 or lte:JMUB4039_2188 | -
rxn01800_c: Deoxycytidine aminohydrolase | H2O + H+ + Deoxycytidine <=> NH3 + Deoxyuridine | cytosol | 3.5.4.14, 3.5.4.5 | lte:JMUB4039_1461 | -
rxn32556_c: 5,10-Methylenetetrahydrofolate:dUMP C-methyltransferase | 5-10-Methylenetetrahydrofolate + dUMP => Dihydrofolate + dTMP | cytosol | 2.1.1.45 | lte:JMUB4039_1663 | -
rxn01143_c: ATP:thymidine 5'-phosphotransferase | Thymidine + ATP <=> dTMP + ADP + H+ | cytosol | 2.7.1.21 | lte:JMUB4039_0979 | -
rxn29955_c: 5'-nucleotidase (dTMP) | H2O + dTMP => Phosphate + Thymidine | cytosol | 3.1.3.35, 3.1.3.5 | lte:JMUB4039_0329 or ceu:A7L45_18780 or lte:JMUB4039_2188 | -
rxn31917_c: Dcmp Aminohydrolase | H2O + H+ + dCMP <=> NH3 + dUMP | cytosol | 3.5.4.12 | lte:JMUB4039_0893 | -
rxn19341_c: 2',3'-Cyclic UMP 3'-nucleotidohydrolase | 2',3'-Cyclic UMP + H2O <=> 3'-UMP + H+ | cytosol | 3.1.4.16 | blr:BRLA_c045500 or lte:JMUB4039_2190 or ceu:A7L45_18780 | -
rxn17767_c: 3'-nucleotidase (3'-UMP) | H2O + 3'-UMP => Uridine + Phosphate | cytosol | 3.1.3.6 | blr:BRLA_c045500 or lte:JMUB4039_2190 or ceu:A7L45_18780 | -
rxn19340_c: 2',3'-Cyclic CMP 3'-nucleotidohydrolase | 2',3'-Cyclic CMP + H2O <=> 3'-CMP + H+ | cytosol | 3.1.4.16 | blr:BRLA_c045500 or lte:JMUB4039_2190 or ceu:A7L45_18780 | -
rxn17766_c: 3'-nucleotidase (3'-cMP) | H2O + 3'-CMP => Cytidine + Phosphate | cytosol | 3.1.3.6 | blr:BRLA_c045500 or lte:JMUB4039_2190 or ceu:A7L45_18780 | -
rxn38244_c: ODCase | Orotidylic acid + H+ => CO2 + UMP | cytosol | 4.1.1.23 | lte:JMUB4039_1124 | -
rxn29952_c: 5'-Nucleotidase (Dcmp) | H2O + dCMP => Deoxycytidine + Phosphate | cytosol | 3.1.3.-, 3.1.3.5 | lte:JMUB4039_0329 or ceu:A7L45_18780 or lte:JMUB4039_2188 | -
rxn32982_c: Cytidine-5'-Monophosphate Phosphohydrolase | H2O + CMP => Phosphate + Cytidine | cytosol | 3.1.3.5, 3.1.3.91 | lte:JMUB4039_0329 or ceu:A7L45_18780 or lte:JMUB4039_2188 | -
rxn38060_c: CARBPSYN-RXN | H2O + 2 ATP + L-Glutamine + H2CO3 => 2 ADP + Phosphate + L-Glutamate + 2 H+ + Carbamoylphosphate | cytosol | 6.3.5.5 | lte:JMUB4039_0990 or lte:JMUB4039_0989 or dth:DICTH_1672 | -
rxn35448_c: ASPCARBTRANS-RXN | L-Aspartate + Carbamoylphosphate => N-Carbamoyl-L-aspartate + Phosphate + H+ | cytosol | 2.1.3.2 | lte:JMUB4039_1121 or lte:JMUB4039_1122 | -
rxn35449_c: Dihydroorotase | H+ + N-Carbamoyl-L-aspartate <=> H2O + S-Dihydroorotate | cytosol | 3.5.2.3 | lte:JMUB4039_1126 | -
rxn01361_c: (S)-Dihydroorotate:Nad+ Oxidoreductase | S-Dihydroorotate + NAD <=> Orotate + NADH + H+ | cytosol | 1.3.1.14, 1.3.3.2 | dtn:DTL3_0060 | -
rxn38243_c: OPRT | PPi + H+ + Orotidylic acid <=> PRPP + Orotate | cytosol | 2.4.2.10 | lte:JMUB4039_1127 | -
rxn38082_c: Dihydroorotate Dehydrogenase (Ambiguous) | O2 + S-Dihydroorotate => H2O2 + Orotate | cytosol | 1.3.3.1, 1.3.98.1 | lte:JMUB4039_0312 | -
rxn33242_c: CTP synthase | H2O + ATP + L-Glutamine + UTP => ADP + Phosphate + L-Glutamate + CTP + 2 H+ | cytosol | 6.3.4.2 | lte:JMUB4039_0194 | -
rxn32058_c: Utp:Ammonia Ligase (Adp-Forming) | ATP + NH3 + UTP => ADP + Phosphate + CTP + 2 H+ | cytosol | 6.3.4.2 | lte:JMUB4039_0194 | -

Genes: hmar:HVMH_1720, sde:Sde_0091, srat:FY406_08715, osp:Odosp_1129, ssr:SALIVB_1337, lte:JMUB4039_0979, lte:JMUB4039_1650, lhg:JMUB5056_0524, lte:JMUB4039_1816, gct:GC56T3_0826, ntr:B0W44_04475, cdj:BFC22_00615, kol:Kole_0306, lte:JMUB4039_0332, git:C6V83_10585, tfa:BW733_11380, blr:BRLA_c045500, lte:JMUB4039_2190, ceu:A7L45_18780, dtn:DTL3_0060, lte:JMUB4039_1124, lte:JMUB4039_1054, lte:JMUB4039_1017, lte:JMUB4039_0329, lte:JMUB4039_2188, lte:JMUB4039_1663, lte:JMUB4039_0990, lte:JMUB4039_0989, dth:DICTH_1672, lte:JMUB4039_0194, lte:JMUB4039_1127, lte:JMUB4039_1832, lte:JMUB4039_1252, lte:JMUB4039_1121, lte:JMUB4039_1122, lsz:JCM16776_0958, pzi:CWO85_01355, lhf:JCM16775_1410, lte:JMUB4039_2234, lte:JMUB4039_1461, lte:JMUB4039_0312, lte:JMUB4039_1126, lte:JMUB4039_0893